Cardiolipin Biosynthesis CL(a-13:0/14:0/18:0/21:0) (SMP0675180)

Organism: Rattus norvegicus
Category: Metabolite Pathway / Metabolic
Propagated by homology from SMP0230608

Description:
Cardiolipin (CL) is an important component of the inner mitochondrial membrane where it constitutes about 20% of the total lipid composition. It is essential for the optimal function of numerous enzymes that are involved in mitochondrial energy metabolism (Wikipedia). Cardiolipin biosynthesis occurs mainly in the mitochondria, but there also exists an alternative synthesis route for CDP-diacylglycerol that takes place in the endoplasmic reticulum. This second route may supplement this pathway. All membrane-localized enzymes are coloured dark green in the image. First, dihydroxyacetone phosphate (or glycerone phosphate) from glycolysis is used by the cytosolic enzyme glycerol-3-phosphate dehydrogenase [NAD(+)] to synthesize sn-glycerol 3-phosphate. Second, the mitochondrial outer membrane enzyme glycerol-3-phosphate acyltransferase esterifies an acyl-group to the sn-1 position of sn-glycerol 3-phosphate to form 1-acyl-sn-glycerol 3-phosphate (lysophosphatidic acid or LPA). Third, the enzyme 1-acyl-sn-glycerol-3-phosphate acyltransferase converts LPA into phosphatidic acid (PA or 1,2-diacyl-sn-glycerol 3-phosphate) by esterifying an acyl-group to the sn-2 position of the glycerol backbone. PA is then transferred to the inner mitochondrial membrane to continue cardiolipin synthesis. Fourth, magnesium-dependent phosphatidate cytidylyltransferase catalyzes the conversion of PA into CDP-diacylglycerol. Fifth, CDP-diacylglycerol--glycerol-3-phosphate 3-phosphatidyltransferase synthesizes phosphatidylglycerophosphate (PGP). Sixth, phosphatidylglycerophosphatase and protein-tyrosine phosphatase dephosphorylates PGP to form phosphatidylglycerol (PG). Last, cardiolipin synthase catalyzes the synthesis of cardiolipin by transferring a phosphatidyl group from a second CDP-diacylglycerol to PG. It requires a divalent metal cation cofactor.

References:
PMID 15057822, PMID 22673903, PMID 15489334, PMID 15632090